One subsystem of Lactobacillus_mucosae (ChildrenGutMicrobialGEMs), a genome-scale metabolic model of Limosilactobacillus mucosae: 5 reactions.

reaction | equation | compartment | EC | gene rule | PMID
sn-Glycero-3-phosphoethanolamine glycerophosphohydrolase | H2O + Glycerophosphoethanolamine <-> Glycerol-3-phosphate + Aminoethanol | cyrosol | 3.1.4.2 | - | -
sn-Glycerol-3-phosphate:NADP+ 2-oxidoreductase | NADP + Glycerol-3-phosphate <-> H+ + NADPH + Glycerone-phosphate | cyrosol | 1.1.1.261 | - | -
sn-Glycerol-3-phosphate:NAD+ 2-oxidoreductase | NAD + Glycerol-3-phosphate <-> H+ + NADH + Glycerone-phosphate | cyrosol | 1.1.1.261 | - | -
CTP:sn-glycerol-3-phosphate cytidylyltransferase | CTP + Glycerol-3-phosphate -> PPi + CDPglycerol | cyrosol | 2.7.7.39 | unknown gene | -
sn-Glycero-3-phosphocholine glycerophosphohydrolase | H2O + Glycerophosphocholine -> Glycerol-3-phosphate + Choline | cyrosol | 3.1.4.2 | - | -

Subsystem: Glycerophospholipid metabolism